P1_C6 (Mvgnu/glyclact): Phenylalanine metabolism
Organism: an organism or community that the file does not name
3 reactions and 2 genes.
The model file names no subsystems; reactions are grouped by the subsystem or pathway that their identifiers have in BiGG, VMH, KEGG or MetaCyc, so a group may be only a fragment of its pathway.

1. L-Phenylalanine carboxy-lyase (PHYCBOXL), EC 4.1.1.28, 4.1.1.53
   H+ + L-Phenylalanine => CO2 + Phenethylamine  (cytosol)
   Genes: BHEGOBKO_02281

2. Phenethylamine oxidase (PEAMNO), EC 1.4.3.21, 1.4.3.22, 1.4.3.4, 1.4.3.6
   H2O + O2 + Phenethylamine => Hydrogen peroxide + Ammonium + Phenylacetaldehyde  (cytosol)

3. Phenylpyruvate:oxygen oxidoreductase (hydroxylating,decarboxylating) (PPOR), EC 1.13.11.27
   O2 + Phenylpyruvate => 2-Hydroxyphenylacetate + CO2  (cytosol)
   Genes: BHEGOBKO_05796